adenosylcobalamin biosynthesis II (aerobic) in an organism or community that the file does not name
Subsystem of BOM_ss5_draft (dr-richard-barker/Myco_tissue_RNAseq), a genome-scale metabolic model of an organism or community that the file does not name. It holds 4 reactions and 2 genes.
The model file names no subsystems; reactions are grouped by the subsystem or pathway that their identifiers have in BiGG, VMH, KEGG or MetaCyc, so a group may be only a fragment of its pathway.

1. S-adenosyl-L-methionine:uroporphyrinogen-III C-methyltransferase, EC 2.1.1.107
   S-Adenosyl-L-methionine + UroporphyrinogenIII → Precorrin 1 + S-Adenosyl-homocysteine + H+  (cytosol)
   Genes: KAN1675671.1

2. S-adenosyl-L-methionine:precorrin-1 C-methyltransferase, EC 2.1.1.107
   S-Adenosyl-L-methionine + Precorrin 1 → S-Adenosyl-homocysteine + Precorrin 2  (cytosol)
   Genes: KAN1675671.1

3. glutamic acid translase, EC 6.1.1.17
   GLT-tRNAs + ATP + L-Glutamate → Charged-GLT-tRNAs + PPi + AMP + H+  (cytosol)
   Genes: KAN1671505.1

4. rxn47732, EC 6.1.1.17
   ATP + L-Glutamate + GLT-tRNAs → PPi + AMP  (cytosol)
   Genes: KAN1671505.1

Genes: KAN1675671.1, KAN1671505.1